Fatty acid elongation in Alteromonas macleodii
Subsystem of MIT1002_intersection_SEED_model (C-CoMP-STC/GEM-mit1002), a genome-scale metabolic model of Alteromonas macleodii. It holds 6 reactions and 4 genes.
The model file names no subsystems; reactions are grouped by the subsystem or pathway that their identifiers have in BiGG, VMH, KEGG or MetaCyc, so a group may be only a fragment of its pathway.

- Acetyl-CoA + Butyryl-CoA <-> CoA + 3-Oxohexanoyl-CoA in the cytosol_0. butanoyl CoA acetyl CoA C butanoyltransferase (EC 2.3.1.16, 2.3.1.9), encoded by MIT1002_01286 or MIT1002_01751 or MIT1002_00574 or MIT1002_01671.
- Acetyl-CoA + Hexanoyl-CoA <-> CoA + 3-Oxooctanoyl-CoA in the cytosol_0. Hexanoyl-CoA:acetyl-CoA C-acyltransferase (EC 2.3.1.16), encoded by MIT1002_00574.
- Acetyl-CoA + Octanoyl-CoA <-> CoA + 3-Oxodecanoyl-CoA in the cytosol_0. Octanoyl-CoA:acetyl-CoA C-acyltransferase (EC 2.3.1.16), encoded by MIT1002_00574.
- Acetyl-CoA + Myristoyl-CoA <-> CoA + 3-Oxopalmitoyl-CoA in the cytosol_0. myristoyl-CoA:acetylCoA C-myristoyltransferase (EC 2.3.1.155, 2.3.1.16), encoded by MIT1002_00574.
- Acetyl-CoA + Decanoyl-CoA <-> CoA + 3-Oxododecanoyl-CoA in the cytosol_0. Decanoyl-CoA:acetyl-CoA C-acyltransferase (EC 2.3.1.16), encoded by MIT1002_00574.
- Acetyl-CoA + Lauroyl-CoA <-> CoA + 3-Oxotetradecanoyl-CoA in the cytosol_0. Lauroyl-CoA:acetyl-CoA C-acyltransferase (EC 2.3.1.16), encoded by MIT1002_00574.